# C5-Branched dibasic acid metabolism - Streptococcus pneumoniae A026 (serotype 19F)
KEGG pathway spnn00660
Organism: Streptococcus pneumoniae A026 (serotype 19F) (Prokaryotes > Bacteria > Bacilli > Streptococcus)
Projected from a reference pathway through KEGG orthologs, so not all of it need apply to this organism.
Class: Metabolism > Carbohydrate metabolism

## Reactions
  (R)-2-Methylmalate <=> 2-Methylmaleate. (R)-2-Methylmalate <=> 2-Methylmaleate + H2O (R03896, EC 4.2.1.35). Catalysed by 3-isopropylmalate/(R)-2-methylmalate dehydratase small subunit: T308_04500.
  2-Methylmaleate <=> D-erythro-3-Methylmalate. 2-Methylmaleate + H2O <=> D-erythro-3-Methylmalate (R03898, EC 4.2.1.35). Catalysed by 3-isopropylmalate/(R)-2-methylmalate dehydratase small subunit: T308_04500.
  D-erythro-3-Methylmalate <=> 2-Oxobutanoate. 2-Oxobutanoate + CO2 + NADH + H+ <=> D-erythro-3-Methylmalate + NAD+ (R00994, EC 1.1.1.85). Catalysed by 3-isopropylmalate dehydrogenase: T308_04490.
  Pyruvate => (S)-2-Acetolactate. (S)-2-Acetolactate + CO2 <=> 2 Pyruvate (R00226, EC 2.2.1.6). Catalysed by acetolactate synthase I/II/III large subunit: T308_02155; acetolactate synthase I/III small subunit: T308_02160.
  (S)-2-Acetolactate => (R)-Acetoin. (S)-2-Acetolactate <=> (R)-Acetoin + CO2 (R02948, EC 4.1.1.5). Catalysed by acetolactate decarboxylase: T308_04070.

## Compounds on the reference map, across all species
Pyruvate; Acetyl-CoA; L-Glutamate; 2-Oxoglutarate; Acetate; Glyoxylate; Propanoyl-CoA; 2-Oxobutanoate; cis-Aconitate; Itaconate; Itaconyl-CoA; 4-Methylene-L-glutamate; (R)-Acetoin; (3S)-Citramalyl-CoA; 4-Methylene-L-glutamine; Mesaconate; 2-Methylmaleate; trans-Aconitate; (R)-2-Methylmalate; (S)-2-Methylmalate; 2-Hydroxyglutarate; Propanoyl phosphate; L-threo-3-Methylaspartate; (S)-2-Acetolactate; L-erythro-3-Methylmalyl-CoA; 2-Methylfumaryl-CoA; L-threo-3-Methylmalate; Methyloxaloacetate; D-threo-3-Methylmalate; D-erythro-3-Methylmalate; Parapyruvate; 4-Hydroxy-4-methylglutamate; 4-Methylene-2-oxoglutarate; 4-Methyl-L-glutamate; 2-Hydroxyparaconate

## Related pathways
  Glycolysis / Gluconeogenesis; Citrate cycle (TCA cycle); Alanine, aspartate and glutamate metabolism; Valine, leucine and isoleucine biosynthesis; Pyruvate metabolism; Propanoate metabolism; Nicotinate and nicotinamide metabolism
